AGORA2 Bacillus subtilis subsp subtilis str BAB 1: Fatty acid synthesis
Organism: Bacillus subtilis subsp subtilis str BAB 1
144 reactions and 17 genes.

1. 2-methylpropionyl-ACPmalonyl-[acyl-carrier-protein] C-acyltransferase (decarboxylating) (3OAS2M3), EC 2.3.1.41
   2-methylpropionyl-ACP,isobutyryl-ACP + H+ + Malonyl-[acyl-carrier protein] -> 4-methyl-3-oxo-pentanoyl-ACP + acyl carrier protein + CO2  (cytosol)
   Genes: I653_RS05910 and (I653_RS05915 or I653_RS19845)

2. 4-methyl-3-oxo-pentanoyl-ACPNADP+ oxidoreductase (3OAR4M5), EC 1.1.1.100
   4-methyl-3-oxo-pentanoyl-ACP + H+ + NADPH <-> 4-methyl-3-hydroxy-pentanoyl-ACP + NADP+  (cytosol)
   Genes: I653_RS08240 or I653_RS18275 or I653_RS09625 or I653_RS15745 or I653_RS13865

3. 3-methylbutanoyl-ACPmalonyl-[acyl-carrier-protein] C-acyltransferase (decarboxylating) (3OAS3M4), EC 2.3.1.41
   3-methylbutanoyl-ACP,isovaleryl-ACP + H+ + Malonyl-[acyl-carrier protein] -> 5-methyl-3-oxo-hexanoyl-ACP + acyl carrier protein + CO2  (cytosol)
   Genes: I653_RS05910 and (I653_RS05915 or I653_RS19845)

4. 5-methyl-3-oxo-hexanoyl-ACPNADP+ oxidoreductase (3OAR5M6), EC 1.1.1.100
   5-methyl-3-oxo-hexanoyl-ACP + H+ + NADPH <-> 5-methyl-3-hydroxy-hexanoyl-ACP + NADP+  (cytosol)
   Genes: I653_RS18275 or I653_RS08240 or I653_RS13865 or I653_RS15745 or I653_RS09625

5. 5-methyl-3-hydroxy-hexanoyl-ACP hydro-lyase (3HAD5M6), EC 4.2.1.59
   5-methyl-3-hydroxy-hexanoyl-ACP -> 5-methyl-trans-hex-2-enoyl-ACP + H2O  (cytosol)

6. 5mthex2eACP[c][e]:nad[c]P+ oxidoreductase (A-specific) (EAR5M6), EC 1.3.1.10
   5-methyl-trans-hex-2-enoyl-ACP + H+ + NADPH -> 5-methyl-hexanoyl-ACP + NADP+  (cytosol)
   Genes: I653_RS04460

7. 5-methyl-hexanoyl-ACPmalonyl-[acyl-carrier-protein] C-acyltransferase (decarboxylating) (3OAS5M6), EC 2.3.1.41
   5-methyl-hexanoyl-ACP + H+ + Malonyl-[acyl-carrier protein] -> 7-methyl-3-oxo-octanoyl-ACP + acyl carrier protein + CO2  (cytosol)
   Genes: I653_RS05910 and (I653_RS19845 or I653_RS05915)

8. 7-methyl-3-oxo-octanoyl-ACPNADP+ oxidoreductase (3OAR7M8), EC 1.1.1.100
   7-methyl-3-oxo-octanoyl-ACP + H+ + NADPH <-> 7-methyl-3-hydroxy-octanoyl-ACP + NADP+  (cytosol)
   Genes: I653_RS18275 or I653_RS08240 or I653_RS13865 or I653_RS15745 or I653_RS09625

9. 7-methyl-3-hydroxy-octanoyl-ACP hydro-lyase (3HAD7M8), EC 4.2.1.59
   7-methyl-3-hydroxy-octanoyl-ACP -> 7-methyl-trans-oct-2-enoyl-ACP + H2O  (cytosol)

10. 7mtoct2eACP[c][e]:nad[c]P+ oxidoreductase (A-specific) (EAR7M8), EC 1.3.1.10
   7-methyl-trans-oct-2-enoyl-ACP + H+ + NADPH -> 7-methyl-octanoyl-ACP + NADP+  (cytosol)
   Genes: I653_RS04460

11. 7-methyl-octanoyl-ACPmalonyl-[acyl-carrier-protein] C-acyltransferase (decarboxylating) (3OAS7M8), EC 2.3.1.41
   7-methyl-octanoyl-ACP + H+ + Malonyl-[acyl-carrier protein] -> 9-methyl-3-oxo-decanoyl-ACP + acyl carrier protein + CO2  (cytosol)
   Genes: I653_RS05910 and (I653_RS05915 or I653_RS19845)

12. 9-methyl-3-oxo-decanoyl-ACPNADP+ oxidoreductase (3OAR9M10), EC 1.1.1.100
   9-methyl-3-oxo-decanoyl-ACP + H+ + NADPH <-> 9-methyl-3-hydroxy-decanoyl-ACP + NADP+  (cytosol)
   Genes: I653_RS08240 or I653_RS18275 or I653_RS15745 or I653_RS13865 or I653_RS09625

13. 9-methyl-3-hydroxy-decanoyl-ACP hydro-lyase (3HAD9M10), EC 4.2.1.59
   9-methyl-3-hydroxy-decanoyl-ACP -> 9-methyl-trans-dec-2-enoyl-ACP + H2O  (cytosol)

14. 9mtdec2eACP[c][e]:nad[c]P+ oxidoreductase (A-specific (EAR9M10), EC 1.3.1.10
   9-methyl-trans-dec-2-enoyl-ACP + H+ + NADPH -> 9-methyl-decanoyl-ACP + NADP+  (cytosol)
   Genes: I653_RS04460

15. 9-methyl-decanoyl-ACPmalonyl-[acyl-carrier-protein] C-acyltransferase (decarboxylating) (3OAS9M10), EC 2.3.1.41
   9-methyl-decanoyl-ACP + H+ + Malonyl-[acyl-carrier protein] -> 11-methyl-3-oxo-dodecanoyl-ACP + acyl carrier protein + CO2  (cytosol)
   Genes: (I653_RS05915 or I653_RS19845) and I653_RS05910

16. 11-methyl-3-oxo-dodecanoyl-ACPNADP+ oxidoreductase (3OAR11M12), EC 1.1.1.100
   11-methyl-3-oxo-dodecanoyl-ACP + H+ + NADPH <-> 11-methyl-3-hydroxy-dodecanoyl-ACP + NADP+  (cytosol)
   Genes: I653_RS09625 or I653_RS15745 or I653_RS13865 or I653_RS18275 or I653_RS08240

17. 11-methyl-3-hydroxy-dodecanoyl-ACP hydro-lyase (3HAD11M12), EC 4.2.1.59
   11-methyl-3-hydroxy-dodecanoyl-ACP -> 11-methyl-trans-dodec-2-enoyl-ACP + H2O  (cytosol)

18. 11mtddec2eACP[c][e]:nad[c]P+ oxidoreductase (A-specific) (EAR11M12), EC 1.3.1.10
   11-methyl-trans-dodec-2-enoyl-ACP + H+ + NADPH -> 11-methyl-dodecanoyl-ACP + NADP+  (cytosol)
   Genes: I653_RS04460

19. 11-methyl-dodecanoyl-ACPmalonyl-[acyl-carrier-protein] C-acyltransferase (decarboxylating) (3OAS11M12), EC 2.3.1.41
   11-methyl-dodecanoyl-ACP + H+ + Malonyl-[acyl-carrier protein] -> 13-methyl-3-oxo-tetra-decanoyl-ACP + acyl carrier protein + CO2  (cytosol)
   Genes: I653_RS05910 and (I653_RS05915 or I653_RS19845)

20. 13-methyl-3-oxo-tetra-decanoyl-ACPNADP+ oxidoreductase (3OAR13M14), EC 1.1.1.100
   13-methyl-3-oxo-tetra-decanoyl-ACP + H+ + NADPH <-> 13-methyl-3-hydroxy-tetra-decanoyl-ACP + NADP+  (cytosol)
   Genes: I653_RS18275 or I653_RS08240 or I653_RS09625 or I653_RS15745 or I653_RS13865

21. 13-methyl-3-hydroxy-tetra-decanoyl-ACP hydro-lyase (3HAD13M14), EC 4.2.1.59
   13-methyl-3-hydroxy-tetra-decanoyl-ACP -> 13-methyl-trans-tetra-dec-2-enoyl-ACP + H2O  (cytosol)

22. 13mtmrs2eACP[c][e]:nad[c]P+ oxidoreductase (A-specific) (EAR13M14), EC 1.3.1.10
   13-methyl-trans-tetra-dec-2-enoyl-ACP + H+ + NADPH -> 13-methyl-tetra-decanoyl-ACP + NADP+  (cytosol)
   Genes: I653_RS04460

23. 13-methyl-tetra-decanoyl-ACPmalonyl-[acyl-carrier-protein] C-acyltransferase (decarboxylating) (3OAS13M14), EC 2.3.1.41
   13-methyl-tetra-decanoyl-ACP + H+ + Malonyl-[acyl-carrier protein] -> 15-methyl-3-oxo-hexa-decanoyl-ACP + acyl carrier protein + CO2  (cytosol)
   Genes: (I653_RS05915 or I653_RS19845) and I653_RS05910

24. 15-methyl-3-oxo-hexa-decanoyl-ACPNADP+ oxidoreductase (3OAR15M16), EC 1.1.1.100
   15-methyl-3-oxo-hexa-decanoyl-ACP + H+ + NADPH <-> 15-methyl-3-hydroxy-hexa-decanoyl-ACP + NADP+  (cytosol)
   Genes: I653_RS18275 or I653_RS08240 or I653_RS13865 or I653_RS15745 or I653_RS09625

25. 15-methyl-3-hydroxy-hexa-decanoyl-ACP hydro-lyase (3HAD15M16), EC 4.2.1.59
   15-methyl-3-hydroxy-hexa-decanoyl-ACP -> 15-methyl-trans-hexa-dec-2-enoyl-ACP + H2O  (cytosol)

26. 15mtpalm2eACP[c][e]:nad[c]P+ oxidoreductase (A-specific) (EAR15M16), EC 1.3.1.10
   15-methyl-trans-hexa-dec-2-enoyl-ACP + H+ + NADPH -> 15-methyl-hexa-decanoyl-ACP + NADP+  (cytosol)
   Genes: I653_RS04460

27. 15-methyl-trans-hexa-dec-2-enoyl-ACPNAD+ oxidoreductase (A-specific) (EAR15M16x), EC 1.3.1.9
   15-methyl-trans-hexa-dec-2-enoyl-ACP + H+ + NADH -> 15-methyl-hexa-decanoyl-ACP + NAD+  (cytosol)
   Genes: I653_RS06110

28. 13-methyl-trans-tetra-dec-2-enoyl-ACPNAD+ oxidoreductase (A-specific) (EAR13M14x), EC 1.3.1.9
   13-methyl-trans-tetra-dec-2-enoyl-ACP + H+ + NADH -> 13-methyl-tetra-decanoyl-ACP + NAD+  (cytosol)
   Genes: I653_RS06110

29. 11-methyl-trans-dodec-2-enoyl-ACPNAD+ oxidoreductase (A-specific) (EAR11M12x), EC 1.3.1.9
   11-methyl-trans-dodec-2-enoyl-ACP + H+ + NADH -> 11-methyl-dodecanoyl-ACP + NAD+  (cytosol)
   Genes: I653_RS06110

30. 9-methyl-trans-dec-2-enoyl-ACPNAD+ oxidoreductase (A-specific) (EAR9M10x), EC 1.3.1.9
   9-methyl-trans-dec-2-enoyl-ACP + H+ + NADH -> 9-methyl-decanoyl-ACP + NAD+  (cytosol)
   Genes: I653_RS06110

31. 7-methyl-trans-oct-2-enoyl-ACPNAD+ oxidoreductase (A-specific) (EAR7M8x), EC 1.3.1.9
   7-methyl-trans-oct-2-enoyl-ACP + H+ + NADH -> 7-methyl-octanoyl-ACP + NAD+  (cytosol)
   Genes: I653_RS06110

32. 5-methyl-trans-hex-2-enoyl-ACPNAD+ oxidoreductase (A-specific) (EAR5M6x), EC 1.3.1.9
   5-methyl-trans-hex-2-enoyl-ACP + H+ + NADH -> 5-methyl-hexanoyl-ACP + NAD+  (cytosol)
   Genes: I653_RS06110

33. 4-methyl-3-oxo-hexanoyl-ACPmalonyl-[acyl-carrier-protein] C-acyltransferase (decarboxylating) (3OAS4M3O6), EC 2.3.1.41
   2-methylbutanoyl-ACP,2-methylbutyryl-ACP + H+ + Malonyl-[acyl-carrier protein] -> 4-methyl-3-oxo-hexanoyl-ACP + acyl carrier protein + CO2  (cytosol)
   Genes: (I653_RS05915 or I653_RS19845) and I653_RS05910

34. 4-methyl-3-oxo-hexanoyl-ACPNADP+ oxidoreductase (3OAR4M6), EC 1.1.1.100
   4-methyl-3-oxo-hexanoyl-ACP + H+ + NADPH <-> 4-methyl-3-hydroxy-hexanoyl-ACP + NADP+  (cytosol)
   Genes: I653_RS08240 or I653_RS18275 or I653_RS09625 or I653_RS13865 or I653_RS15745

35. 4-methyl-3-hydroxy-hexanoyl-ACP hydro-lyase (3HAD4M6), EC 4.2.1.59
   4-methyl-3-hydroxy-hexanoyl-ACP -> 4-methyl-trans-hex-2-enoyl-ACP + H2O  (cytosol)

36. 4mthex2eACP[c][e]:nad[c]P+ oxidoreductase (A-specific) (EAR4M6), EC 1.3.1.10
   4-methyl-trans-hex-2-enoyl-ACP + H+ + NADPH -> 4-methyl-hexanoyl-ACP + NADP+  (cytosol)
   Genes: I653_RS04460

37. 4-methyl-hexanoyl-ACPmalonyl-[acyl-carrier-protein] C-acyltransferase (decarboxylating) (3OAS4M6), EC 2.3.1.41
   4-methyl-hexanoyl-ACP + H+ + Malonyl-[acyl-carrier protein] -> 6-methyl-3-oxo-octanoyl-ACP + acyl carrier protein + CO2  (cytosol)
   Genes: I653_RS05910 and (I653_RS05915 or I653_RS19845)

38. 6-methyl-3-oxo-octanoyl-ACPNADP+ oxidoreductase (3OAR6M8), EC 1.1.1.100
   6-methyl-3-oxo-octanoyl-ACP + H+ + NADPH <-> 6-methyl-3-hydroxy-octanoyl-ACP + NADP+  (cytosol)
   Genes: I653_RS08240 or I653_RS18275 or I653_RS09625 or I653_RS13865 or I653_RS15745

39. 6-methyl-3-hydroxy-octanoyl-ACP hydro-lyase (3HAD6M8), EC 4.2.1.59
   6-methyl-3-hydroxy-octanoyl-ACP -> 6-methyl-trans-oct-2-enoyl-ACP + H2O  (cytosol)

40. 6mtoct2eACP[c][e]:nad[c]P+ oxidoreductase (A-specific) (EAR6M8), EC 1.3.1.10
   6-methyl-trans-oct-2-enoyl-ACP + H+ + NADPH -> 6-methyl-octanoyl-ACP + NADP+  (cytosol)
   Genes: I653_RS04460

41. 6-methyl-octanoyl-ACPmalonyl-[acyl-carrier-protein] C-acyltransferase (decarboxylating) (3OAS6M8), EC 2.3.1.41
   6-methyl-octanoyl-ACP + H+ + Malonyl-[acyl-carrier protein] -> 8-methyl-3-oxo-decanoyl-ACP + acyl carrier protein + CO2  (cytosol)
   Genes: (I653_RS05915 or I653_RS19845) and I653_RS05910

42. 8-methyl-3-oxo-decanoyl-ACPNADP+ oxidoreductase (3OAR8M10), EC 1.1.1.100
   8-methyl-3-oxo-decanoyl-ACP + H+ + NADPH <-> 8-methyl-3-hydroxy-decanoyl-ACP + NADP+  (cytosol)
   Genes: I653_RS09625 or I653_RS15745 or I653_RS13865 or I653_RS18275 or I653_RS08240

43. 8-methyl-3-hydroxy-decanoyl-ACP hydro-lyase (3HAD8M10), EC 4.2.1.59
   8-methyl-3-hydroxy-decanoyl-ACP -> 8-methyl-trans-dec-2-enoyl-ACP + H2O  (cytosol)

44. 8mtdec2eACP[c][e]:nad[c]P+ oxidoreductase (A-specific) (EAR8M10), EC 1.3.1.10
   8-methyl-trans-dec-2-enoyl-ACP + H+ + NADPH -> 8-methyl-decanoyl-ACP + NADP+  (cytosol)
   Genes: I653_RS04460

45. 8-methyl-decanoyl-ACPmalonyl-[acyl-carrier-protein] C-acyltransferase (decarboxylating) (3OAS8M10), EC 2.3.1.41
   8-methyl-decanoyl-ACP + H+ + Malonyl-[acyl-carrier protein] -> 10-methyl-3-oxo-dodecanoyl-ACP + acyl carrier protein + CO2  (cytosol)
   Genes: I653_RS05910 and (I653_RS19845 or I653_RS05915)

46. 10-methyl-3-oxo-dodecanoyl-ACPNADP+ oxidoreductase (3OAR10M12), EC 1.1.1.100
   10-methyl-3-oxo-dodecanoyl-ACP + H+ + NADPH <-> 10-methyl-3-hydroxy-dodecanoyl-ACP + NADP+  (cytosol)
   Genes: I653_RS08240 or I653_RS18275 or I653_RS09625 or I653_RS13865 or I653_RS15745

47. 10-methyl-3-hydroxy-dodecanoyl-ACP hydro-lyase (3HAD10M12), EC 4.2.1.59
   10-methyl-3-hydroxy-dodecanoyl-ACP -> 10-methyl-trans-dodec-2-enoyl-ACP + H2O  (cytosol)

48. 10mtddec2eACP[c][e]:nad[c]P+ oxidoreductase (A-specific) (EAR10M12), EC 1.3.1.10
   10-methyl-trans-dodec-2-enoyl-ACP + H+ + NADPH -> 10-methyl-dodecanoyl-ACP + NADP+  (cytosol)
   Genes: I653_RS04460

49. 10-methyl-dodecanoyl-ACPmalonyl-[acyl-carrier-protein] C-acyltransferase (decarboxylating) (3OAS10M12), EC 2.3.1.41
   10-methyl-dodecanoyl-ACP + H+ + Malonyl-[acyl-carrier protein] -> 12-methyl-3-oxo-tetra-decanoyl-ACP + acyl carrier protein + CO2  (cytosol)
   Genes: (I653_RS05915 or I653_RS19845) and I653_RS05910

50. 12-methyl-3-oxo-tetra-decanoyl-ACPNADP+ oxidoreductase (3OAR12M14), EC 1.1.1.100
   12-methyl-3-oxo-tetra-decanoyl-ACP + H+ + NADPH <-> 12-methyl-3-hydroxy-tetra-decanoyl-ACP + NADP+  (cytosol)
   Genes: I653_RS09625 or I653_RS15745 or I653_RS13865 or I653_RS18275 or I653_RS08240

51. 12-methyl-3-hydroxy-tetra-decanoyl-ACP hydro-lyase (3HAD12M14), EC 4.2.1.59
   12-methyl-3-hydroxy-tetra-decanoyl-ACP -> 12-methyl-trans-tetra-dec-2-enoyl-ACP + H2O  (cytosol)

52. 12mtmrs2eACP[c][e]:nad[c]P+ oxidoreductase (A-specific) (EAR12M14), EC 1.3.1.10
   12-methyl-trans-tetra-dec-2-enoyl-ACP + H+ + NADPH -> 12-methyl-tetra-decanoyl-ACP + NADP+  (cytosol)
   Genes: I653_RS04460

53. 12-methyl-tetra-decanoyl-ACPmalonyl-[acyl-carrier-protein] C-acyltransferase (decarboxylating) (3OAS12M14), EC 2.3.1.41
   12-methyl-tetra-decanoyl-ACP + H+ + Malonyl-[acyl-carrier protein] -> 14-methyl-3-oxo-hexa-decanoyl-ACP + acyl carrier protein + CO2  (cytosol)
   Genes: (I653_RS05915 or I653_RS19845) and I653_RS05910

54. 14-methyl-3-oxo-hexa-decanoyl-ACPNADP+ oxidoreductase (3OAR14M16), EC 1.1.1.100
   14-methyl-3-oxo-hexa-decanoyl-ACP + H+ + NADPH <-> 14-methyl-3-hydroxy-hexa-decanoyl-ACP + NADP+  (cytosol)
   Genes: I653_RS13865 or I653_RS15745 or I653_RS09625 or I653_RS18275 or I653_RS08240

55. 14-methyl-3-hydroxy-hexa-decanoyl-ACP hydro-lyase (3HAD14M16), EC 4.2.1.59
   14-methyl-3-hydroxy-hexa-decanoyl-ACP -> 14-methyl-trans-hexa-dec-2-enoyl-ACP + H2O  (cytosol)

56. 14mtpalm2eACP[c][e]:nad[c]P+ oxidoreductase (A-specific) (EAR14M16), EC 1.3.1.10
   14-methyl-trans-hexa-dec-2-enoyl-ACP + H+ + NADPH -> 14-methyl-hexa-decanoyl-ACP + NADP+  (cytosol)
   Genes: I653_RS04460

57. 14-methyl-trans-hexa-dec-2-enoyl-ACPNAD+ oxidoreductase (A-specific) (EAR14M16x), EC 1.3.1.9
   14-methyl-trans-hexa-dec-2-enoyl-ACP + H+ + NADH -> 14-methyl-hexa-decanoyl-ACP + NAD+  (cytosol)
   Genes: I653_RS06110

58. 12-methyl-trans-tetra-dec-2-enoyl-ACPNAD+ oxidoreductase (A-specific) (EAR12M14x), EC 1.3.1.9
   12-methyl-trans-tetra-dec-2-enoyl-ACP + H+ + NADH -> 12-methyl-tetra-decanoyl-ACP + NAD+  (cytosol)
   Genes: I653_RS06110

59. 10-methyl-trans-dodec-2-enoyl-ACPNAD+ oxidoreductase (A-specific) (EAR10M12x), EC 1.3.1.9
   10-methyl-trans-dodec-2-enoyl-ACP + H+ + NADH -> 10-methyl-dodecanoyl-ACP + NAD+  (cytosol)
   Genes: I653_RS06110

60. 8-methyl-trans-dec-2-enoyl-ACPNAD+ oxidoreductase (A-specific) (EAR8M10x), EC 1.3.1.9
   8-methyl-trans-dec-2-enoyl-ACP + H+ + NADH -> 8-methyl-decanoyl-ACP + NAD+  (cytosol)
   Genes: I653_RS06110

61. 6-methyl-trans-oct-2-enoyl-ACPNAD+ oxidoreductase (A-specific) (EAR6M8x), EC 1.3.1.9
   6-methyl-trans-oct-2-enoyl-ACP + H+ + NADH -> 6-methyl-octanoyl-ACP + NAD+  (cytosol)
   Genes: I653_RS06110

62. 4-methyl-trans-hex-2-enoyl-ACPNAD+ oxidoreductase (A-specific) (EAR4M6x), EC 1.3.1.9
   4-methyl-trans-hex-2-enoyl-ACP + H+ + NADH -> 4-methyl-hexanoyl-ACP + NAD+  (cytosol)
   Genes: I653_RS06110

63. enoyl-[acyl-carrier-protein] reductase (NADH) (n-C10:0) (EAR100x), EC 1.3.1.9
   H+ + NADH + trans-Dec-2-enoyl-[acyl-carrier protein] -> Decanoyl-ACP (n-C10:0ACP) + NAD+  (cytosol)
   Genes: I653_RS06110

64. 3-oxoacyl-[acyl-carrier-protein] synthase (n-C12:0) (3OAS120), EC 2.3.1.41
   Decanoyl-ACP (n-C10:0ACP) + H+ + Malonyl-[acyl-carrier protein] -> 3-Oxododecanoyl-[acyl-carrier protein] + acyl carrier protein + CO2  (cytosol)
   Genes: (I653_RS05915 or I653_RS19845) and I653_RS05910

65. 3-oxoacyl-[acyl-carrier-protein] reductase (n-C12:0) (3OAR120), EC 1.1.1.100
   3-Oxododecanoyl-[acyl-carrier protein] + H+ + NADPH <-> (R)-3-Hydroxydodecanoyl-[acyl-carrier protein] + NADP+  (cytosol)
   Genes: I653_RS09625 or I653_RS15745 or I653_RS13865 or I653_RS08240 or I653_RS18275

66. enoyl-[acyl-carrier-protein] reductase (NADPH) (n-C10:0) (EAR100y), EC 1.3.1.10
   H+ + NADPH + trans-Dec-2-enoyl-[acyl-carrier protein] -> Decanoyl-ACP (n-C10:0ACP) + NADP+  (cytosol)
   Genes: I653_RS04460

67. 10mtundec2eACP[c][e]:nad[c]P+ oxidoreductase (A-specific) (EAR10M11), EC 1.3.1.10
   10-methyl-trans-undec-2-enoyl-ACP + H+ + NADPH -> 10-methyl-undecanoyl-ACP + NADP+  (cytosol)
   Genes: I653_RS04460

68. 10-methyl-undecanoyl-ACPmalonyl-[acyl-carrier-protein] C-acyltransferase (decarboxylating) (3OAS10M11), EC 2.3.1.41
   10-methyl-undecanoyl-ACP + H+ + Malonyl-[acyl-carrier protein] -> 12-methyl-3-oxo-tridecanoyl-ACP + acyl carrier protein + CO2  (cytosol)
   Genes: (I653_RS19845 or I653_RS05915) and I653_RS05910

69. 12-methyl-3-oxo-tridecanoyl-ACPNADP+ oxidoreductase (3OAR12M13), EC 1.1.1.100
   12-methyl-3-oxo-tridecanoyl-ACP + H+ + NADPH <-> 12-methyl-3-hydroxy-tridecanoyl-ACP + NADP+  (cytosol)
   Genes: I653_RS08240 or I653_RS18275 or I653_RS15745 or I653_RS13865 or I653_RS09625

70. 10-methyl-trans-undec-2-enoyl-ACPNAD+ oxidoreductase (A-specific) (EAR10M11x), EC 1.3.1.9
   10-methyl-trans-undec-2-enoyl-ACP + H+ + NADH -> 10-methyl-undecanoyl-ACP + NAD+  (cytosol)
   Genes: I653_RS06110

71. enoyl-[acyl-carrier-protein] reductase (NADH) (n-C12:0) (EAR120x), EC 1.3.1.9
   H+ + NADH + trans-Dodec-2-enoyl-[acyl-carrier protein] -> Dodecanoyl-ACP (n-C12:0ACP) + NAD+  (cytosol)
   Genes: I653_RS06110

72. 3-oxoacyl-[acyl-carrier-protein] synthase (n-C14:0) (3OAS140), EC 2.3.1.41
   Dodecanoyl-ACP (n-C12:0ACP) + H+ + Malonyl-[acyl-carrier protein] -> 3-Oxotetradecanoyl-[acyl-carrier protein] + acyl carrier protein + CO2  (cytosol)
   Genes: (I653_RS19845 or I653_RS05915) and I653_RS05910

73. 3-oxoacyl-[acyl-carrier-protein] reductase (n-C14:0) (3OAR140), EC 1.1.1.100
   3-Oxotetradecanoyl-[acyl-carrier protein] + H+ + NADPH <-> (R)-3-Hydroxytetradecanoyl-[acyl-carrier protein] + NADP+  (cytosol)
   Genes: I653_RS08240 or I653_RS18275 or I653_RS09625 or I653_RS13865 or I653_RS15745

74. enoyl-[acyl-carrier-protein] reductase (NADPH) (n-C12:0) (EAR120y), EC 1.3.1.10
   H+ + NADPH + trans-Dodec-2-enoyl-[acyl-carrier protein] -> Dodecanoyl-ACP (n-C12:0ACP) + NADP+  (cytosol)
   Genes: I653_RS04460

75. 12mttritec2eACP[c][e]:nad[c]P+ oxidoreductase (A-specific) (EAR12M13), EC 1.3.1.10
   12-methyl-trans-tridec-2-enoyl-ACP + H+ + NADPH -> 12-methyl-tridecanoyl-ACP + NADP+  (cytosol)
   Genes: I653_RS04460

76. 12-methyl-tridecanoyl-ACPmalonyl-[acyl-carrier-protein] C-acyltransferase (decarboxylating) (3OAS12M13), EC 2.3.1.41
   12-methyl-tridecanoyl-ACP + H+ + Malonyl-[acyl-carrier protein] -> 14-methyl-3-oxo-pentadecanoyl-ACP + acyl carrier protein + CO2  (cytosol)
   Genes: (I653_RS19845 or I653_RS05915) and I653_RS05910

77. 14-methyl-3-oxo-pentadecanoyl-ACPNADP+ oxidoreductase (3OAR14M15), EC 1.1.1.100
   14-methyl-3-oxo-pentadecanoyl-ACP + H+ + NADPH <-> 14-methyl-3-hydroxy-pentadecanoyl-ACP + NADP+  (cytosol)
   Genes: I653_RS13865 or I653_RS15745 or I653_RS09625 or I653_RS08240 or I653_RS18275

78. 12-methyl-trans-tridec-2-enoyl-ACPNAD+ oxidoreductase (A-specific) (EAR12M13x), EC 1.3.1.9
   12-methyl-trans-tridec-2-enoyl-ACP + H+ + NADH -> 12-methyl-tridecanoyl-ACP + NAD+  (cytosol)
   Genes: I653_RS06110

79. enoyl-[acyl-carrier-protein] reductase (NADH) (n-C14:0) (EAR140x), EC 1.3.1.9
   H+ + NADH + trans-Tetradec-2-enoyl-[acyl-carrier protein] -> Myristoyl-ACP (n-C14:0ACP) + NAD+  (cytosol)
   Genes: I653_RS06110

80. 3-oxoacyl-[acyl-carrier-protein] synthase (n-C16:0) (3OAS160), EC 2.3.1.41
   H+ + Malonyl-[acyl-carrier protein] + Myristoyl-ACP (n-C14:0ACP) -> 3-Oxohexadecanoyl-[acyl-carrier protein] + acyl carrier protein + CO2  (cytosol)
   Genes: (I653_RS19845 or I653_RS05915) and I653_RS05910

81. 3-oxoacyl-[acyl-carrier-protein] reductase (n-C16:0) (3OAR160), EC 1.1.1.100
   3-Oxohexadecanoyl-[acyl-carrier protein] + H+ + NADPH <-> R-3-hydroxypalmitoyl-[acyl-carrier protein] + NADP+  (cytosol)
   Genes: I653_RS13865 or I653_RS15745 or I653_RS09625 or I653_RS18275 or I653_RS08240

82. enoyl-[acyl-carrier-protein] reductase (NADPH) (n-C14:0) (EAR140y), EC 1.3.1.10
   H+ + NADPH + trans-Tetradec-2-enoyl-[acyl-carrier protein] -> Myristoyl-ACP (n-C14:0ACP) + NADP+  (cytosol)
   Genes: I653_RS04460

83. 14mtpentdec2eACP[c][e]:nad[c]P+ oxidoreductase (A-specific) (EAR14M15), EC 1.3.1.10
   14-methyl-trans-pentadec-2-enoyl-ACP + H+ + NADPH -> 14-methyl-pentadecanoyl-ACP + NADP+  (cytosol)
   Genes: I653_RS04460

84. 14-methyl-trans-pentadec-2-enoyl-ACPNAD+ oxidoreductase (A-specific) (EAR14M15x), EC 1.3.1.9
   14-methyl-trans-pentadec-2-enoyl-ACP + H+ + NADH -> 14-methyl-pentadecanoyl-ACP + NAD+  (cytosol)
   Genes: I653_RS06110

85. enoyl-[acyl-carrier-protein] reductase (NADH) (n-C16:0) (EAR160x), EC 1.3.1.9
   H+ + NADH + trans-Hexadec-2-enoyl-[acyl-carrier protein] -> NAD+ + Palmitoyl-ACP (n-C16:0ACP)  (cytosol)
   Genes: I653_RS06110

86. 3-oxoacyl-[acyl-carrier-protein] synthase (n-C18:0) (3OAS180), EC 2.3.1.41
   H+ + Malonyl-[acyl-carrier protein] + Palmitoyl-ACP (n-C16:0ACP) -> 3-Oxooctadecanoyl-[acyl-carrier protein] + acyl carrier protein + CO2  (cytosol)
   Genes: I653_RS05910 and (I653_RS05915 or I653_RS19845)

87. 3-oxoacyl-[acyl-carrier-protein] reductase (n-C18:0) (3OAR180), EC 1.1.1.100
   3-Oxooctadecanoyl-[acyl-carrier protein] + H+ + NADPH <-> (R)-3-Hydroxyoctadecanoyl-[acyl-carrier protein] + NADP+  (cytosol)
   Genes: I653_RS09625 or I653_RS15745 or I653_RS13865 or I653_RS08240 or I653_RS18275

88. enoyl-[acyl-carrier-protein] reductase (NADPH) (n-C16:0) (EAR160y), EC 1.3.1.10
   H+ + NADPH + trans-Hexadec-2-enoyl-[acyl-carrier protein] -> NADP+ + Palmitoyl-ACP (n-C16:0ACP)  (cytosol)
   Genes: I653_RS04460

89. enoyl-[acyl-carrier-protein] reductase (NADH) (n-C18:0) (EAR180x), EC 1.3.1.9
   H+ + NADH + trans-octadec-2-enoyl-[acyl-carrier protein] -> NAD+ + Octadecanoyl-ACP (n-C18:0ACP)  (cytosol)
   Genes: I653_RS06110

90. enoyl-[acyl-carrier-protein] reductase (NADPH) (n-C18:0) (EAR180y), EC 1.3.1.10
   H+ + NADPH + trans-octadec-2-enoyl-[acyl-carrier protein] -> NADP+ + Octadecanoyl-ACP (n-C18:0ACP)  (cytosol)
   Genes: I653_RS04460

91. enoyl-[acyl-carrier-protein] reductase (NADH) (n-C4:0) (EAR40x), EC 1.3.1.9
   But-2-enoyl-[acyl-carrier protein] + H+ + NADH -> Butyryl-ACP (n-C4:0ACP) + NAD+  (cytosol)
   Genes: I653_RS06110

92. 3-oxoacyl-[acyl-carrier-protein] synthase (n-C6:0) (3OAS60), EC 2.3.1.41
   Butyryl-ACP (n-C4:0ACP) + H+ + Malonyl-[acyl-carrier protein] -> 3-Oxohexanoyl-[acyl-carrier protein] + acyl carrier protein + CO2  (cytosol)
   Genes: I653_RS05910 and (I653_RS05915 or I653_RS19845)

93. 3-oxoacyl-[acyl-carrier-protein] reductase (n-C6:0) (3OAR60), EC 1.1.1.100
   3-Oxohexanoyl-[acyl-carrier protein] + H+ + NADPH <-> (R)-3-Hydroxyhexanoyl-[acyl-carrier protein] + NADP+  (cytosol)
   Genes: I653_RS18275 or I653_RS08240 or I653_RS15745 or I653_RS13865 or I653_RS09625

94. enoyl-[acyl-carrier-protein] reductase (NADPH) (n-C4:0) (EAR40y), EC 1.3.1.10
   But-2-enoyl-[acyl-carrier protein] + H+ + NADPH -> Butyryl-ACP (n-C4:0ACP) + NADP+  (cytosol)
   Genes: I653_RS04460

95. 4mtpent2eACP[c][e]:nad[c]P+ oxidoreductase (A-specific) (EAR4M5), EC 1.3.1.10
   4-methyl-trans-pent-2-enoyl-ACP + H+ + NADPH -> 4-methyl-pentanoyl-ACP + NADP+  (cytosol)
   Genes: I653_RS04460

96. 4-methyl-pentanoyl-ACPmalonyl-[acyl-carrier-protein] C-acyltransferase (decarboxylating) (3OAS4M5), EC 2.3.1.41
   4-methyl-pentanoyl-ACP + H+ + Malonyl-[acyl-carrier protein] -> 6-methyl-3-oxo-heptanoyl-ACP + acyl carrier protein + CO2  (cytosol)
   Genes: (I653_RS19845 or I653_RS05915) and I653_RS05910

97. 6-methyl-3-oxo-heptanoyl-ACPNADP+ oxidoreductase (3OAR6M7), EC 1.1.1.100
   6-methyl-3-oxo-heptanoyl-ACP + H+ + NADPH <-> 6-methyl-3-hydroxy-heptanoyl-ACP + NADP+  (cytosol)
   Genes: I653_RS09625 or I653_RS15745 or I653_RS13865 or I653_RS18275 or I653_RS08240

98. 4-methyl-trans-pent-2-enoyl-ACPNAD+ oxidoreductase (A-specific) (EAR4M5x), EC 1.3.1.9
   4-methyl-trans-pent-2-enoyl-ACP + H+ + NADH -> 4-methyl-pentanoyl-ACP + NAD+  (cytosol)
   Genes: I653_RS06110

99. enoyl-[acyl-carrier-protein] reductase (NADH) (n-C6:0) (EAR60x), EC 1.3.1.9
   H+ + NADH + trans-Hex-2-enoyl-[acyl-carrier protein] -> Hexanoyl-ACP (n-C6:0ACP) + NAD+  (cytosol)
   Genes: I653_RS06110

100. 3-oxoacyl-[acyl-carrier-protein] synthase (n-C8:0) (3OAS80), EC 2.3.1.41
   H+ + Hexanoyl-ACP (n-C6:0ACP) + Malonyl-[acyl-carrier protein] -> 3-Oxooctanoyl-[acyl-carrier protein] + acyl carrier protein + CO2  (cytosol)
   Genes: (I653_RS19845 or I653_RS05915) and I653_RS05910

101. 3-oxoacyl-[acyl-carrier-protein] reductase (n-C8:0) (3OAR80), EC 1.1.1.100
   3-Oxooctanoyl-[acyl-carrier protein] + H+ + NADPH <-> (R)-3-Hydroxyoctanoyl-[acyl-carrier protein] + NADP+  (cytosol)
   Genes: I653_RS13865 or I653_RS15745 or I653_RS09625 or I653_RS08240 or I653_RS18275

102. enoyl-[acyl-carrier-protein] reductase (NADPH) (n-C6:0) (EAR60y), EC 1.3.1.10
   H+ + NADPH + trans-Hex-2-enoyl-[acyl-carrier protein] -> Hexanoyl-ACP (n-C6:0ACP) + NADP+  (cytosol)
   Genes: I653_RS04460

103. 6mthept2eACP[c][e]:nad[c]P+ oxidoreductase (A-specific) (EAR6M7), EC 1.3.1.10
   6-methyl-trans-hept-2-enoyl-ACP + H+ + NADPH -> 6-methyl-heptanoyl-ACP + NADP+  (cytosol)
   Genes: I653_RS04460

104. 6-methyl-heptanoyl-ACPmalonyl-[acyl-carrier-protein] C-acyltransferase (decarboxylating) (3OAS6M7), EC 2.3.1.41
   6-methyl-heptanoyl-ACP + H+ + Malonyl-[acyl-carrier protein] -> 8-methyl-3-oxo-nonanoyl-ACP + acyl carrier protein + CO2  (cytosol)
   Genes: I653_RS05910 and (I653_RS19845 or I653_RS05915)

105. 8-methyl-3-oxo-nonanoyl-ACPNADP+ oxidoreductase (3OAR8M9), EC 1.1.1.100
   8-methyl-3-oxo-nonanoyl-ACP + H+ + NADPH <-> 8-methyl-3-hydroxy-nonanoyl-ACP + NADP+  (cytosol)
   Genes: I653_RS18275 or I653_RS08240 or I653_RS09625 or I653_RS15745 or I653_RS13865

106. 6-methyl-trans-hept-2-enoyl-ACPNAD+ oxidoreductase (A-specific) (EAR6M7x), EC 1.3.1.9
   6-methyl-trans-hept-2-enoyl-ACP + H+ + NADH -> 6-methyl-heptanoyl-ACP + NAD+  (cytosol)
   Genes: I653_RS06110

107. enoyl-[acyl-carrier-protein] reductase (NADH) (n-C8:0) (EAR80x), EC 1.3.1.9
   H+ + NADH + trans-Oct-2-enoyl-[acyl-carrier protein] -> NAD+ + Octanoyl-ACP (n-C8:0ACP)  (cytosol)
   Genes: I653_RS06110

108. 3-oxoacyl-[acyl-carrier-protein] synthase (n-C10:0) (3OAS100), EC 2.3.1.41
   H+ + Malonyl-[acyl-carrier protein] + Octanoyl-ACP (n-C8:0ACP) -> 3-Oxodecanoyl-[acyl-carrier protein] + acyl carrier protein + CO2  (cytosol)
   Genes: (I653_RS19845 or I653_RS05915) and I653_RS05910

109. 3-oxoacyl-[acyl-carrier-protein] reductase (n-C10:0) (3OAR100), EC 1.1.1.100
   3-Oxodecanoyl-[acyl-carrier protein] + H+ + NADPH <-> (R)-3-Hydroxydecanoyl-[acyl-carrier protein] + NADP+  (cytosol)
   Genes: I653_RS09625 or I653_RS15745 or I653_RS13865 or I653_RS18275 or I653_RS08240

110. enoyl-[acyl-carrier-protein] reductase (NADPH) (n-C8:0) (EAR80y), EC 1.3.1.10
   H+ + NADPH + trans-Oct-2-enoyl-[acyl-carrier protein] -> NADP+ + Octanoyl-ACP (n-C8:0ACP)  (cytosol)
   Genes: I653_RS04460

111. 8mtnon2eACP[c][e]:nad[c]P+ oxidoreductase (A-specific) (EAR8M9), EC 1.3.1.10
   8-methyl-trans-non-2-enoyl-ACP + H+ + NADPH -> 8-methyl-nonanoyl-ACP + NADP+  (cytosol)
   Genes: I653_RS04460

112. 8-methyl-nonanoyl-ACPmalonyl-[acyl-carrier-protein] C-acyltransferase (decarboxylating) (3OAS8M9), EC 2.3.1.41
   8-methyl-nonanoyl-ACP + H+ + Malonyl-[acyl-carrier protein] -> 10-methyl-3-oxo-undecanoyl-ACP + acyl carrier protein + CO2  (cytosol)
   Genes: (I653_RS05915 or I653_RS19845) and I653_RS05910

113. 10-methyl-3-oxo-undecanoyl-ACPNADP+ oxidoreductase (3OAR10M11), EC 1.1.1.100
   10-methyl-3-oxo-undecanoyl-ACP + H+ + NADPH <-> 10-methyl-3-hydroxy-undecanoyl-ACP + NADP+  (cytosol)
   Genes: I653_RS09625 or I653_RS15745 or I653_RS13865 or I653_RS08240 or I653_RS18275

114. 8-methyl-trans-non-2-enoyl-ACPNAD+ oxidoreductase (A-specific) (EAR8M9x), EC 1.3.1.9
   8-methyl-trans-non-2-enoyl-ACP + H+ + NADH -> 8-methyl-nonanoyl-ACP + NAD+  (cytosol)
   Genes: I653_RS06110

115. 3-hydroxyacyl-CoA dehydratase (3-hydroxyisobutyryl-CoA) (ECOAH12), EC 4.2.1.17
   2-Methylprop-2-enoyl-CoA + H2O -> (S)-3-Hydroxyisobutyryl-CoA  (cytosol)
   Genes: I653_RS13415 or I653_RS08870

116. 2-Methylprop-2-enoyl-CoA (2-Methylbut-2-enoyl-CoA) (ECOAH9), EC 4.2.1.17
   2-methylcrotonoyl-CoA(4-) + H2O <-> (2S,3S)-3-hydroxy-2-methylbutanoyl-CoA(4-)  (cytosol)
   Genes: (I653_RS08870 or I653_RS13415) or I653_RS15710

117. 3-hydroxyacyl-CoA dehydrogenase (2-Methylacetoacetyl-CoA) (HACD9), EC 1.1.1.35
   (2S,3S)-3-hydroxy-2-methylbutanoyl-CoA(4-) + NAD+ <-> 2-methylacetoacetyl-CoA(4-) + H+ + NADH  (cytosol)
   Genes: I653_RS15710 and I653_RS15710

118. Fatty-Acid- Coenzyme A Ligase (Tetradecanoate) (FACOAL140i), EC 6.2.1.3
   ATP + CoA + tetradecanoate (n-C14:0) -> AMP + Diphosphate + Tetradecanoyl-CoA (n-C14:0CoA)  (cytosol)
   Genes: I653_RS02270 or I653_RS05425 or I653_RS13425 or I653_RS09495

119. C160 Fatty Acid Activation (FACOAL160i), EC 6.2.1.3
   ATP + CoA + Hexadecanoate (n-C16:0) -> AMP + Palmitoyl-CoA (n-C16:0CoA) + Diphosphate  (cytosol)
   Genes: (I653_RS02270 or I653_RS13425 or I653_RS09495 or I653_RS05425) or I653_RS09495

120. Fatty-Acid- Coenzyme A Ligase (Hexadecenoate) (FACOAL161)
   ATP + CoA + Hexadecenoate (n-C16:1) <-> AMP + Hexadecenoyl-CoA (n-C16:1CoA) + Diphosphate  (cytosol)
   Genes: I653_RS02270 or I653_RS09495 or I653_RS13425 or I653_RS05425

121. C180 Fatty Acid Activation (FACOAL180i), EC 6.2.1.3
   ATP + CoA + octadecanoate (n-C18:0) -> AMP + Diphosphate + Stearoyl-CoA (n-C18:0CoA)  (cytosol)
   Genes: I653_RS02270 or I653_RS05425 or I653_RS09495 or I653_RS13425

122. C181 Fatty Acid Activation (FACOAL181i), EC 6.2.1.3
   ATP + CoA + octadecenoate (n-C18:1) -> AMP + Octadecenoyl-CoA (n-C18:1CoA) + Diphosphate  (cytosol)
   Genes: I653_RS05425 or I653_RS13425 or I653_RS09495 or I653_RS02270

123. fatty-acid--CoA ligase (ANTEISO15) (FACOALAI15), EC 6.2.1.3
   ATP + CoA + Fatty acid (Anteiso-C15:0) <-> fa4coa,Anteiso-C15:0 CoA Anteisopentadecanoyl-CoA + AMP + Diphosphate  (cytosol)
   Genes: I653_RS09495 or I653_RS13425 or I653_RS05425 or I653_RS02270

124. fatty-acid--CoA ligase (ANTEISO17) (FACOALAI17), EC 6.2.1.3
   ATP + CoA + Fatty acid (Anteiso-C17:0) <-> fa12coa,Anteiso-C17:0 CoA Anteisoheptadecanoyl-CoA + AMP + Diphosphate  (cytosol)
   Genes: I653_RS05425 or I653_RS09495 or I653_RS13425 or I653_RS02270

125. fatty-acid--CoA ligase (ISO14) (FACOALI14), EC 6.2.1.3
   ATP + CoA + Fatty acid (Iso-C14:0) <-> AMP + fa1coa,Iso-C14:0 CoA Isotetradecanoyl-CoA + Diphosphate  (cytosol)
   Genes: I653_RS02270 or I653_RS05425 or I653_RS09495 or I653_RS13425

126. fatty-acid--CoA ligase (ISO15) (FACOALI15), EC 6.2.1.3
   ATP + CoA + Fatty acid (Iso-C15:0) <-> AMP + fa3coa,Iso-C15:0 CoA Isopentadecanoyl-CoA + Diphosphate  (cytosol)
   Genes: I653_RS09495 or I653_RS13425 or I653_RS05425 or I653_RS02270

127. fatty-acid--CoA ligase (ISO16) (FACOALI16), EC 6.2.1.3
   ATP + CoA + Fatty acid (iso-C16:0) <-> AMP + fa6coa,Iso-C16:0 CoA Isohexadecanoyl-CoA + Diphosphate  (cytosol)
   Genes: I653_RS02270 or I653_RS13425 or I653_RS09495 or I653_RS05425

128. fatty-acid--CoA ligase (ISO17) (FACOALI17), EC 6.2.1.3
   ATP + CoA + Fatty acid (Iso-C17:0) <-> AMP + fa11coa, Iso-C17:0 CoA Isoheptadecanoyl-CoA + Diphosphate  (cytosol)
   Genes: I653_RS02270 or I653_RS13425 or I653_RS09495 or I653_RS05425

129. 3-hydroxyacyl-CoA dehydrogenase (acetoacetyl-CoA) (HACD1), EC 1.1.1.35
   Acetoacetyl-CoA + H+ + NADH <-> (S)-3-hydroxybutanoyl-CoA(4-) + NAD+  (cytosol)
   Genes: I653_RS15710 and I653_RS15710

130. 3-hydroxyacyl-CoA dehydratase (3-hydroxybutanoyl-CoA) (ECOAH1), EC 4.2.1.17
   (S)-3-hydroxybutanoyl-CoA(4-) <-> crotonoyl-CoA(4-) + H2O  (cytosol)
   Genes: I653_RS08870 or I653_RS13415

131. 3-hydroxyacyl-CoA dehydrogenase (3-oxohexanoyl-CoA) (HACD2), EC 1.1.1.35
   3-Oxohexanoyl-CoA + H+ + NADH <-> (S)-3-Hydroxyhexanoyl-CoA + NAD+  (cytosol)
   Genes: I653_RS15710 and I653_RS15710

132. 3-hydroxyacyl-CoA dehydrogenase (3-oxooctanoyl-CoA) (HACD3), EC 1.1.1.35
   3-Oxooctanoyl-CoA + H+ + NADH <-> (S)-3-Hydroxyoctanoyl-CoA + NAD+  (cytosol)
   Genes: I653_RS15710 and I653_RS15710

133. 3-hydroxyacyl-CoA dehydratase (3-hydroxyoctanoyl-CoA) (ECOAH3), EC 4.2.1.17
   (S)-3-Hydroxyoctanoyl-CoA <-> H2O + trans-Oct-2-enoyl-CoA  (cytosol)
   Genes: I653_RS13415 or I653_RS08870

134. 3-hydroxyacyl-CoA dehydrogenase (3-oxodecanoyl-CoA) (HACD4), EC 1.1.1.35
   3-Oxodecanoyl-CoA + H+ + NADH <-> (S)-3-Hydroxydecanoyl-CoA + NAD+  (cytosol)
   Genes: I653_RS15710 and I653_RS15710

135. 3-hydroxyacyl-CoA dehydratase (3-hydroxydecanoyl-CoA) (ECOAH4), EC 4.2.1.17
   (S)-3-Hydroxydecanoyl-CoA <-> trans-Dec-2-enoyl-CoA + H2O  (cytosol)
   Genes: I653_RS13415 or I653_RS08870

136. 3-hydroxyacyl-CoA dehydrogenase (3-oxododecanoyl-CoA) (HACD5), EC 1.1.1.35
   3-Oxododecanoyl-CoA + H+ + NADH <-> (S)-3-Hydroxydodecanoyl-CoA + NAD+  (cytosol)
   Genes: I653_RS15710 and I653_RS15710

137. 3-hydroxyacyl-CoA dehydratase (3-hydroxydodecanoyl-CoA) (ECOAH5), EC 4.2.1.17
   (S)-3-Hydroxydodecanoyl-CoA <-> trans-Dodec-2-enoyl-CoA + H2O  (cytosol)
   Genes: I653_RS13415 or I653_RS08870

138. 3-hydroxyacyl-CoA dehydrogenase (3-oxotetradecanoyl-CoA) (HACD6), EC 1.1.1.35
   3-Oxotetradecanoyl-CoA + H+ + NADH <-> (S)-3-Hydroxytetradecanoyl-CoA + NAD+  (cytosol)
   Genes: I653_RS15710 and I653_RS15710

139. 3-hydroxyacyl-CoA dehydratase (3-hydroxytetradecanoyl-CoA) (ECOAH6), EC 4.2.1.17
   (S)-3-Hydroxytetradecanoyl-CoA <-> H2O + trans-Tetradec-2-enoyl-CoA  (cytosol)
   Genes: I653_RS08870 or I653_RS13415

140. 3-hydroxyacyl-CoA dehydrogenase (3-oxohexadecanoyl-CoA) (HACD7), EC 1.1.1.35
   3-oxopalmitoyl-CoA(4-) + H+ + NADH <-> (S)-3-Hydroxyhexadecanoyl-CoA + NAD+  (cytosol)
   Genes: I653_RS15710 and I653_RS15710

141. 3-hydroxyacyl-CoA dehydratase (3-hydroxyhexadecanoyl-CoA) (ECOAH7), EC 4.2.1.17
   (S)-3-Hydroxyhexadecanoyl-CoA <-> H2O + trans-Hexadec-2-enoyl-CoA  (cytosol)
   Genes: I653_RS13415 or I653_RS08870

142. 3-hydroxyadipyl-CoA dehydrogenase (NADH) (HADPCOADH3), EC 1.1.1.35
   (3S)-3-Hydroxyadipyl-CoA + NAD+ -> H+ + NADH + 3-Oxoadipyl-CoA  (cytosol)
   Genes: I653_RS15710 and I653_RS15710

143. beta-ketoacyl-ACP synthase (KAS14), EC 2.3.1.41
   Acetyl-ACP + H+ + Malonyl-[acyl-carrier protein] -> acyl carrier protein + Acetoacetyl-ACP + CO2  (cytosol)
   Genes: (I653_RS19845 or I653_RS05915) and I653_RS05910

144. 3-oxoacyl-[acyl-carrier-protein] reductase (n-C4:0) (3OAR40), EC 1.1.1.100
   Acetoacetyl-ACP + H+ + NADPH <-> (3R)-3-Hydroxyacyl-[acyl-carrier protein] + NADP+  (cytosol)
   Genes: I653_RS13865 or I653_RS15745 or I653_RS09625 or I653_RS08240 or I653_RS18275